AGORA2 Bacteroides vulgatus ERR1203951: Fatty acid synthesis (part 2 of 2)
Organism: Bacteroides vulgatus ERR1203951
110 reactions and 19 genes.

- 9-methyl-trans-dec-2-enoyl-ACP + proton + Nicotinamide adenine dinucleotide - reduced → 9-methyl-decanoyl-ACP + Nicotinamide adenine dinucleotide in the cytosol. 9-methyl-trans-dec-2-enoyl-ACPNAD+ oxidoreductase (A-specific) (EC 1.3.1.9), encoded by ERR1203951.contigs.RAST.CDS.4574. MetaNetX MNXR27715.
- 9-methyl-decanoyl-ACP + proton + Malonyl-[acyl-carrier protein] → 11-methyl-3-oxo-dodecanoyl-ACP + acyl carrier protein + Carbon dioxide in the cytosol. 9-methyl-decanoyl-ACPmalonyl-[acyl-carrier-protein] C-acyltransferase (decarboxylating) (EC 2.3.1.41), encoded by (ERR1203951.contigs.RAST.CDS.4090 or ERR1203951.contigs.RAST.CDS.5131) and (ERR1203951.contigs.RAST.CDS.2672 or ERR1203951.contigs.RAST.CDS.2670 or ERR1203951.contigs.RAST.CDS.2707). MetaNetX MNXR47564.
- 11-methyl-3-oxo-dodecanoyl-ACP + proton + Nicotinamide adenine dinucleotide phosphate - reduced ⇌ 11-methyl-3-hydroxy-dodecanoyl-ACP + Nicotinamide adenine dinucleotide phosphate in the cytosol. 11-methyl-3-oxo-dodecanoyl-ACPNADP+ oxidoreductase (EC 1.1.1.100), encoded by ERR1203951.contigs.RAST.CDS.4008 or ERR1203951.contigs.RAST.CDS.376 or ERR1203951.contigs.RAST.CDS.2673 or ERR1203951.contigs.RAST.CDS.5130 or ERR1203951.contigs.RAST.CDS.5134. MetaNetX MNXR27671.
- 11-methyl-3-hydroxy-dodecanoyl-ACP → 11-methyl-trans-dodec-2-enoyl-ACP + Water in the cytosol. 11-methyl-3-hydroxy-dodecanoyl-ACP hydro-lyase (EC 4.2.1.59), no gene assigned. MetaNetX MNXR27672.
- 11-methyl-trans-dodec-2-enoyl-ACP + proton + Nicotinamide adenine dinucleotide - reduced → 11-methyl-dodecanoyl-ACP + Nicotinamide adenine dinucleotide in the cytosol. 11-methyl-trans-dodec-2-enoyl-ACPNAD+ oxidoreductase (A-specific) (EC 1.3.1.9), encoded by ERR1203951.contigs.RAST.CDS.4574. MetaNetX MNXR27716.
- 2-methylbutanoyl-ACP,2-methylbutyryl-ACP + proton + Malonyl-[acyl-carrier protein] → 4-methyl-3-oxo-hexanoyl-ACP + acyl carrier protein + Carbon dioxide in the cytosol. 4-methyl-3-oxo-hexanoyl-ACPmalonyl-[acyl-carrier-protein] C-acyltransferase (decarboxylating) (EC 2.3.1.41), encoded by (ERR1203951.contigs.RAST.CDS.4090 or ERR1203951.contigs.RAST.CDS.5131) and (ERR1203951.contigs.RAST.CDS.2707 or ERR1203951.contigs.RAST.CDS.2670 or ERR1203951.contigs.RAST.CDS.2672). MetaNetX MNXR47554.
- 4-methyl-3-oxo-hexanoyl-ACP + proton + Nicotinamide adenine dinucleotide phosphate - reduced ⇌ 4-methyl-3-hydroxy-hexanoyl-ACP + Nicotinamide adenine dinucleotide phosphate in the cytosol. 4-methyl-3-oxo-hexanoyl-ACPNADP+ oxidoreductase (EC 1.1.1.100), encoded by ERR1203951.contigs.RAST.CDS.5134 or ERR1203951.contigs.RAST.CDS.4008 or ERR1203951.contigs.RAST.CDS.376 or ERR1203951.contigs.RAST.CDS.2673 or ERR1203951.contigs.RAST.CDS.5130. MetaNetX MNXR27634.
- 4-methyl-3-hydroxy-hexanoyl-ACP → 4-methyl-trans-hex-2-enoyl-ACP + Water in the cytosol. 4-methyl-3-hydroxy-hexanoyl-ACP hydro-lyase (EC 4.2.1.59), no gene assigned. MetaNetX MNXR27635.
- 4-methyl-trans-hex-2-enoyl-ACP + proton + Nicotinamide adenine dinucleotide - reduced → 4-methyl-hexanoyl-ACP + Nicotinamide adenine dinucleotide in the cytosol. 4-methyl-trans-hex-2-enoyl-ACPNAD+ oxidoreductase (A-specific) (EC 1.3.1.9), encoded by ERR1203951.contigs.RAST.CDS.4574. MetaNetX MNXR27707.
- 4-methyl-hexanoyl-ACP + proton + Malonyl-[acyl-carrier protein] → 6-methyl-3-oxo-octanoyl-ACP + acyl carrier protein + Carbon dioxide in the cytosol. 4-methyl-hexanoyl-ACPmalonyl-[acyl-carrier-protein] C-acyltransferase (decarboxylating) (EC 2.3.1.41), encoded by (ERR1203951.contigs.RAST.CDS.2707 or ERR1203951.contigs.RAST.CDS.2670 or ERR1203951.contigs.RAST.CDS.2672) and (ERR1203951.contigs.RAST.CDS.4090 or ERR1203951.contigs.RAST.CDS.5131). MetaNetX MNXR47555.
- 6-methyl-3-oxo-octanoyl-ACP + proton + Nicotinamide adenine dinucleotide phosphate - reduced ⇌ 6-methyl-3-hydroxy-octanoyl-ACP + Nicotinamide adenine dinucleotide phosphate in the cytosol. 6-methyl-3-oxo-octanoyl-ACPNADP+ oxidoreductase (EC 1.1.1.100), encoded by ERR1203951.contigs.RAST.CDS.5130 or ERR1203951.contigs.RAST.CDS.2673 or ERR1203951.contigs.RAST.CDS.376 or ERR1203951.contigs.RAST.CDS.4008 or ERR1203951.contigs.RAST.CDS.5134. MetaNetX MNXR27638.
- 6-methyl-3-hydroxy-octanoyl-ACP → 6-methyl-trans-oct-2-enoyl-ACP + Water in the cytosol. 6-methyl-3-hydroxy-octanoyl-ACP hydro-lyase (EC 4.2.1.59), no gene assigned. MetaNetX MNXR27639.
- 6-methyl-trans-oct-2-enoyl-ACP + proton + Nicotinamide adenine dinucleotide - reduced → 6-methyl-octanoyl-ACP + Nicotinamide adenine dinucleotide in the cytosol. 6-methyl-trans-oct-2-enoyl-ACPNAD+ oxidoreductase (A-specific) (EC 1.3.1.9), encoded by ERR1203951.contigs.RAST.CDS.4574. MetaNetX MNXR27708.
- 6-methyl-octanoyl-ACP + proton + Malonyl-[acyl-carrier protein] → 8-methyl-3-oxo-decanoyl-ACP + acyl carrier protein + Carbon dioxide in the cytosol. 6-methyl-octanoyl-ACPmalonyl-[acyl-carrier-protein] C-acyltransferase (decarboxylating) (EC 2.3.1.41), encoded by (ERR1203951.contigs.RAST.CDS.4090 or ERR1203951.contigs.RAST.CDS.5131) and (ERR1203951.contigs.RAST.CDS.2672 or ERR1203951.contigs.RAST.CDS.2670 or ERR1203951.contigs.RAST.CDS.2707). MetaNetX MNXR47556.
- 8-methyl-3-oxo-decanoyl-ACP + proton + Nicotinamide adenine dinucleotide phosphate - reduced ⇌ 8-methyl-3-hydroxy-decanoyl-ACP + Nicotinamide adenine dinucleotide phosphate in the cytosol. 8-methyl-3-oxo-decanoyl-ACPNADP+ oxidoreductase (EC 1.1.1.100), encoded by ERR1203951.contigs.RAST.CDS.5134 or ERR1203951.contigs.RAST.CDS.376 or ERR1203951.contigs.RAST.CDS.4008 or ERR1203951.contigs.RAST.CDS.5130 or ERR1203951.contigs.RAST.CDS.2673. MetaNetX MNXR27642.
- 8-methyl-3-hydroxy-decanoyl-ACP → 8-methyl-trans-dec-2-enoyl-ACP + Water in the cytosol. 8-methyl-3-hydroxy-decanoyl-ACP hydro-lyase (EC 4.2.1.59), no gene assigned. MetaNetX MNXR27643.
- 8-methyl-trans-dec-2-enoyl-ACP + proton + Nicotinamide adenine dinucleotide - reduced → 8-methyl-decanoyl-ACP + Nicotinamide adenine dinucleotide in the cytosol. 8-methyl-trans-dec-2-enoyl-ACPNAD+ oxidoreductase (A-specific) (EC 1.3.1.9), encoded by ERR1203951.contigs.RAST.CDS.4574. MetaNetX MNXR27709.
- 8-methyl-decanoyl-ACP + proton + Malonyl-[acyl-carrier protein] → 10-methyl-3-oxo-dodecanoyl-ACP + acyl carrier protein + Carbon dioxide in the cytosol. 8-methyl-decanoyl-ACPmalonyl-[acyl-carrier-protein] C-acyltransferase (decarboxylating) (EC 2.3.1.41), encoded by (ERR1203951.contigs.RAST.CDS.2672 or ERR1203951.contigs.RAST.CDS.2670 or ERR1203951.contigs.RAST.CDS.2707) and (ERR1203951.contigs.RAST.CDS.5131 or ERR1203951.contigs.RAST.CDS.4090). MetaNetX MNXR47557.
- 10-methyl-3-oxo-dodecanoyl-ACP + proton + Nicotinamide adenine dinucleotide phosphate - reduced ⇌ 10-methyl-3-hydroxy-dodecanoyl-ACP + Nicotinamide adenine dinucleotide phosphate in the cytosol. 10-methyl-3-oxo-dodecanoyl-ACPNADP+ oxidoreductase (EC 1.1.1.100), encoded by ERR1203951.contigs.RAST.CDS.376 or ERR1203951.contigs.RAST.CDS.4008 or ERR1203951.contigs.RAST.CDS.5130 or ERR1203951.contigs.RAST.CDS.2673 or ERR1203951.contigs.RAST.CDS.5134. MetaNetX MNXR27646.
- 10-methyl-3-hydroxy-dodecanoyl-ACP → 10-methyl-trans-dodec-2-enoyl-ACP + Water in the cytosol. 10-methyl-3-hydroxy-dodecanoyl-ACP hydro-lyase (EC 4.2.1.59), no gene assigned. MetaNetX MNXR27647.
- 10-methyl-trans-dodec-2-enoyl-ACP + proton + Nicotinamide adenine dinucleotide - reduced → 10-methyl-dodecanoyl-ACP + Nicotinamide adenine dinucleotide in the cytosol. 10-methyl-trans-dodec-2-enoyl-ACPNAD+ oxidoreductase (A-specific) (EC 1.3.1.9), encoded by ERR1203951.contigs.RAST.CDS.4574. MetaNetX MNXR27710.
- 4-methyl-pentanoyl-ACP + proton + Malonyl-[acyl-carrier protein] → 6-methyl-3-oxo-heptanoyl-ACP + acyl carrier protein + Carbon dioxide in the cytosol. 4-methyl-pentanoyl-ACPmalonyl-[acyl-carrier-protein] C-acyltransferase (decarboxylating) (EC 2.3.1.41), encoded by (ERR1203951.contigs.RAST.CDS.2707 or ERR1203951.contigs.RAST.CDS.2670 or ERR1203951.contigs.RAST.CDS.2672) and (ERR1203951.contigs.RAST.CDS.5131 or ERR1203951.contigs.RAST.CDS.4090). MetaNetX MNXR47569.
- 6-methyl-3-oxo-heptanoyl-ACP + proton + Nicotinamide adenine dinucleotide phosphate - reduced ⇌ 6-methyl-3-hydroxy-heptanoyl-ACP + Nicotinamide adenine dinucleotide phosphate in the cytosol. 6-methyl-3-oxo-heptanoyl-ACPNADP+ oxidoreductase (EC 1.1.1.100), encoded by ERR1203951.contigs.RAST.CDS.5134 or ERR1203951.contigs.RAST.CDS.5130 or ERR1203951.contigs.RAST.CDS.2673 or ERR1203951.contigs.RAST.CDS.376 or ERR1203951.contigs.RAST.CDS.4008. MetaNetX MNXR27688.
- Butyryl-ACP (n-C4:0ACP) + proton + Malonyl-[acyl-carrier protein] → 3-Oxohexanoyl-[acyl-carrier protein] + acyl carrier protein + Carbon dioxide in the cytosol. 3-oxoacyl-[acyl-carrier-protein] synthase (n-C6:0) (EC 2.3.1.41), encoded by ((ERR1203951.contigs.RAST.CDS.5131 or ERR1203951.contigs.RAST.CDS.4090) and (ERR1203951.contigs.RAST.CDS.2672 or ERR1203951.contigs.RAST.CDS.2707 or ERR1203951.contigs.RAST.CDS.2670)) or ERR1203951.contigs.RAST.CDS.2664. MetaNetX MNXR81385.
- 3-Oxohexanoyl-[acyl-carrier protein] + proton + Nicotinamide adenine dinucleotide phosphate - reduced ⇌ (R)-3-Hydroxyhexanoyl-[acyl-carrier protein] + Nicotinamide adenine dinucleotide phosphate in the cytosol. 3-oxoacyl-[acyl-carrier-protein] reductase (n-C6:0) (EC 1.1.1.100), encoded by ERR1203951.contigs.RAST.CDS.5134 or ERR1203951.contigs.RAST.CDS.4008 or ERR1203951.contigs.RAST.CDS.376 or ERR1203951.contigs.RAST.CDS.2673 or ERR1203951.contigs.RAST.CDS.5130. MetaNetX MNXR68190.
- (R)-3-Hydroxyhexanoyl-[acyl-carrier protein] → Water + trans-Hex-2-enoyl-[acyl-carrier protein] in the cytosol. 3-hydroxyacyl-[acyl-carrier-protein] dehydratase (n-C6:0) (EC 4.2.1.59), no gene assigned. MetaNetX MNXR68177.
- proton + Nicotinamide adenine dinucleotide - reduced + trans-Hex-2-enoyl-[acyl-carrier protein] → Hexanoyl-ACP (n-C6:0ACP) + Nicotinamide adenine dinucleotide in the cytosol. enoyl-[acyl-carrier-protein] reductase (NADH) (n-C6:0) (EC 1.3.1.9), encoded by ERR1203951.contigs.RAST.CDS.4574. MetaNetX MNXR68780.
- proton + Hexanoyl-ACP (n-C6:0ACP) + Malonyl-[acyl-carrier protein] → 3-Oxooctanoyl-[acyl-carrier protein] + acyl carrier protein + Carbon dioxide in the cytosol. 3-oxoacyl-[acyl-carrier-protein] synthase (n-C8:0) (EC 2.3.1.41), encoded by ((ERR1203951.contigs.RAST.CDS.2672 or ERR1203951.contigs.RAST.CDS.2670 or ERR1203951.contigs.RAST.CDS.2707) and (ERR1203951.contigs.RAST.CDS.4090 or ERR1203951.contigs.RAST.CDS.5131)) or ERR1203951.contigs.RAST.CDS.2664. MetaNetX MNXR81386.
- 3-Oxooctanoyl-[acyl-carrier protein] + proton + Nicotinamide adenine dinucleotide phosphate - reduced ⇌ (R)-3-Hydroxyoctanoyl-[acyl-carrier protein] + Nicotinamide adenine dinucleotide phosphate in the cytosol. 3-oxoacyl-[acyl-carrier-protein] reductase (n-C8:0) (EC 1.1.1.100), encoded by ERR1203951.contigs.RAST.CDS.376 or ERR1203951.contigs.RAST.CDS.4008 or ERR1203951.contigs.RAST.CDS.5130 or ERR1203951.contigs.RAST.CDS.2673 or ERR1203951.contigs.RAST.CDS.5134. MetaNetX MNXR68191.
- (R)-3-Hydroxyoctanoyl-[acyl-carrier protein] → Water + trans-Oct-2-enoyl-[acyl-carrier protein] in the cytosol. 3-hydroxyacyl-[acyl-carrier-protein] dehydratase (n-C8:0) (EC 4.2.1.59), no gene assigned. MetaNetX MNXR68178.
- proton + Nicotinamide adenine dinucleotide - reduced + trans-Oct-2-enoyl-[acyl-carrier protein] → Nicotinamide adenine dinucleotide + Octanoyl-ACP (n-C8:0ACP) in the cytosol. enoyl-[acyl-carrier-protein] reductase (NADH) (n-C8:0) (EC 1.3.1.9), encoded by ERR1203951.contigs.RAST.CDS.4574. MetaNetX MNXR68782.
- 6-methyl-heptanoyl-ACP + proton + Malonyl-[acyl-carrier protein] → 8-methyl-3-oxo-nonanoyl-ACP + acyl carrier protein + Carbon dioxide in the cytosol. 6-methyl-heptanoyl-ACPmalonyl-[acyl-carrier-protein] C-acyltransferase (decarboxylating) (EC 2.3.1.41), encoded by (ERR1203951.contigs.RAST.CDS.2707 or ERR1203951.contigs.RAST.CDS.2670 or ERR1203951.contigs.RAST.CDS.2672) and (ERR1203951.contigs.RAST.CDS.4090 or ERR1203951.contigs.RAST.CDS.5131). MetaNetX MNXR47570.
- 8-methyl-3-oxo-nonanoyl-ACP + proton + Nicotinamide adenine dinucleotide phosphate - reduced ⇌ 8-methyl-3-hydroxy-nonanoyl-ACP + Nicotinamide adenine dinucleotide phosphate in the cytosol. 8-methyl-3-oxo-nonanoyl-ACPNADP+ oxidoreductase (EC 1.1.1.100), encoded by ERR1203951.contigs.RAST.CDS.5134 or ERR1203951.contigs.RAST.CDS.376 or ERR1203951.contigs.RAST.CDS.4008 or ERR1203951.contigs.RAST.CDS.5130 or ERR1203951.contigs.RAST.CDS.2673. MetaNetX MNXR27692.
- 8-methyl-nonanoyl-ACP + proton + Malonyl-[acyl-carrier protein] → 10-methyl-3-oxo-undecanoyl-ACP + acyl carrier protein + Carbon dioxide in the cytosol. 8-methyl-nonanoyl-ACPmalonyl-[acyl-carrier-protein] C-acyltransferase (decarboxylating) (EC 2.3.1.41), encoded by (ERR1203951.contigs.RAST.CDS.2670 or ERR1203951.contigs.RAST.CDS.2707 or ERR1203951.contigs.RAST.CDS.2672) and (ERR1203951.contigs.RAST.CDS.4090 or ERR1203951.contigs.RAST.CDS.5131). MetaNetX MNXR47571.
- 10-methyl-3-oxo-undecanoyl-ACP + proton + Nicotinamide adenine dinucleotide phosphate - reduced ⇌ 10-methyl-3-hydroxy-undecanoyl-ACP + Nicotinamide adenine dinucleotide phosphate in the cytosol. 10-methyl-3-oxo-undecanoyl-ACPNADP+ oxidoreductase (EC 1.1.1.100), encoded by ERR1203951.contigs.RAST.CDS.5130 or ERR1203951.contigs.RAST.CDS.2673 or ERR1203951.contigs.RAST.CDS.376 or ERR1203951.contigs.RAST.CDS.4008 or ERR1203951.contigs.RAST.CDS.5134. MetaNetX MNXR27696.
- Acetyl-ACP + proton + Malonyl-[acyl-carrier protein] → acyl carrier protein + Acetoacetyl-ACP + Carbon dioxide in the cytosol. beta-ketoacyl-ACP synthase (EC 2.3.1.41), encoded by ((ERR1203951.contigs.RAST.CDS.2707 or ERR1203951.contigs.RAST.CDS.2670 or ERR1203951.contigs.RAST.CDS.2672) and (ERR1203951.contigs.RAST.CDS.4090 or ERR1203951.contigs.RAST.CDS.5131)) or ERR1203951.contigs.RAST.CDS.2664. MetaNetX MNXR83172.
- Acetoacetyl-ACP + proton + Nicotinamide adenine dinucleotide phosphate - reduced ⇌ (3R)-3-Hydroxyacyl-[acyl-carrier protein] + Nicotinamide adenine dinucleotide phosphate in the cytosol. 3-oxoacyl-[acyl-carrier-protein] reductase (n-C4:0) (EC 1.1.1.100), encoded by ERR1203951.contigs.RAST.CDS.376 or ERR1203951.contigs.RAST.CDS.4008 or ERR1203951.contigs.RAST.CDS.5130 or ERR1203951.contigs.RAST.CDS.2673 or ERR1203951.contigs.RAST.CDS.5134. MetaNetX MNXR74285.
- (3R)-3-Hydroxyacyl-[acyl-carrier protein] → But-2-enoyl-[acyl-carrier protein] + Water in the cytosol. 3-hydroxyacyl-[acyl-carrier-protein] dehydratase (n-C4:0) (EC 4.2.1.59), no gene assigned. MetaNetX MNXR71008.
- But-2-enoyl-[acyl-carrier protein] + proton + Nicotinamide adenine dinucleotide - reduced → Butyryl-ACP (n-C4:0ACP) + Nicotinamide adenine dinucleotide in the cytosol. enoyl-[acyl-carrier-protein] reductase (NADH) (n-C4:0) (EC 1.3.1.9), encoded by ERR1203951.contigs.RAST.CDS.4574.
- 12-methyl-trans-tridec-2-enoyl-ACP + proton + Nicotinamide adenine dinucleotide - reduced → 12-methyl-tridecanoyl-ACP + Nicotinamide adenine dinucleotide in the cytosol. 12-methyl-trans-tridec-2-enoyl-ACPNAD+ oxidoreductase (A-specific) (EC 1.3.1.9), encoded by ERR1203951.contigs.RAST.CDS.4574. MetaNetX MNXR27723.
- 14-methyl-trans-pentadec-2-enoyl-ACP + proton + Nicotinamide adenine dinucleotide - reduced → 14-methyl-pentadecanoyl-ACP + Nicotinamide adenine dinucleotide in the cytosol. 14-methyl-trans-pentadec-2-enoyl-ACPNAD+ oxidoreductase (A-specific) (EC 1.3.1.9), encoded by ERR1203951.contigs.RAST.CDS.4574. MetaNetX MNXR27724.
- 4-methyl-trans-pent-2-enoyl-ACP + proton + Nicotinamide adenine dinucleotide - reduced → 4-methyl-pentanoyl-ACP + Nicotinamide adenine dinucleotide in the cytosol. 4-methyl-trans-pent-2-enoyl-ACPNAD+ oxidoreductase (A-specific) (EC 1.3.1.9), encoded by ERR1203951.contigs.RAST.CDS.4574. MetaNetX MNXR27719.
- 6-methyl-trans-hept-2-enoyl-ACP + proton + Nicotinamide adenine dinucleotide - reduced → 6-methyl-heptanoyl-ACP + Nicotinamide adenine dinucleotide in the cytosol. 6-methyl-trans-hept-2-enoyl-ACPNAD+ oxidoreductase (A-specific) (EC 1.3.1.9), encoded by ERR1203951.contigs.RAST.CDS.4574. MetaNetX MNXR27720.
- 8-methyl-trans-non-2-enoyl-ACP + proton + Nicotinamide adenine dinucleotide - reduced → 8-methyl-nonanoyl-ACP + Nicotinamide adenine dinucleotide in the cytosol. 8-methyl-trans-non-2-enoyl-ACPNAD+ oxidoreductase (A-specific) (EC 1.3.1.9), encoded by ERR1203951.contigs.RAST.CDS.4574. MetaNetX MNXR27721.
- ATP + Coenzyme A + tetradecanoate (n-C14:0) → AMP + Diphosphate + Tetradecanoyl-CoA (n-C14:0CoA) in the cytosol. Fatty-Acid- Coenzyme A Ligase (Tetradecanoate) (EC 6.2.1.3), encoded by ERR1203951.contigs.RAST.CDS.2196 or ERR1203951.contigs.RAST.CDS.4225 or ERR1203951.contigs.RAST.CDS.656 or ERR1203951.contigs.RAST.CDS.2015 or ERR1203951.contigs.RAST.CDS.3304 or ERR1203951.contigs.RAST.CDS.1133 or ERR1203951.contigs.RAST.CDS.5133.
- ATP + Coenzyme A + Hexadecanoate (n-C16:0) → AMP + Palmitoyl-CoA (n-C16:0CoA) + Diphosphate in the cytosol. C160 Fatty Acid Activation (EC 6.2.1.3), encoded by ERR1203951.contigs.RAST.CDS.2015 or ERR1203951.contigs.RAST.CDS.3304 or ERR1203951.contigs.RAST.CDS.656 or ERR1203951.contigs.RAST.CDS.2196 or ERR1203951.contigs.RAST.CDS.4225 or ERR1203951.contigs.RAST.CDS.5133 or ERR1203951.contigs.RAST.CDS.1133.
- ATP + Coenzyme A + Hexadecenoate (n-C16:1) ⇌ AMP + Hexadecenoyl-CoA (n-C16:1CoA) + Diphosphate in the cytosol. Fatty-Acid- Coenzyme A Ligase (Hexadecenoate), encoded by ERR1203951.contigs.RAST.CDS.656 or ERR1203951.contigs.RAST.CDS.4225 or ERR1203951.contigs.RAST.CDS.2196 or ERR1203951.contigs.RAST.CDS.3304 or ERR1203951.contigs.RAST.CDS.2015 or ERR1203951.contigs.RAST.CDS.1133 or ERR1203951.contigs.RAST.CDS.5133. MetaNetX MNXR99156.
- ATP + Coenzyme A + octadecanoate (n-C18:0) → AMP + Diphosphate + Stearoyl-CoA (n-C18:0CoA) in the cytosol. C180 Fatty Acid Activation (EC 6.2.1.3), encoded by ERR1203951.contigs.RAST.CDS.5133 or ERR1203951.contigs.RAST.CDS.1133 or ERR1203951.contigs.RAST.CDS.2015 or ERR1203951.contigs.RAST.CDS.3304 or ERR1203951.contigs.RAST.CDS.2196 or ERR1203951.contigs.RAST.CDS.4225 or ERR1203951.contigs.RAST.CDS.656.
- ATP + Coenzyme A + octadecenoate (n-C18:1) → AMP + Octadecenoyl-CoA (n-C18:1CoA) + Diphosphate in the cytosol. C181 Fatty Acid Activation (EC 6.2.1.3), encoded by ERR1203951.contigs.RAST.CDS.4225 or ERR1203951.contigs.RAST.CDS.2196 or ERR1203951.contigs.RAST.CDS.656 or ERR1203951.contigs.RAST.CDS.3304 or ERR1203951.contigs.RAST.CDS.2015 or ERR1203951.contigs.RAST.CDS.1133 or ERR1203951.contigs.RAST.CDS.5133.
- ATP + Coenzyme A + Fatty acid (Anteiso-C15:0) ⇌ fa4coa,Anteiso-C15:0 CoA Anteisopentadecanoyl-CoA + AMP + Diphosphate in the cytosol. fatty-acid--CoA ligase (ANTEISO15) (EC 6.2.1.3), encoded by ERR1203951.contigs.RAST.CDS.5133 or ERR1203951.contigs.RAST.CDS.1133 or ERR1203951.contigs.RAST.CDS.2015 or ERR1203951.contigs.RAST.CDS.3304 or ERR1203951.contigs.RAST.CDS.656 or ERR1203951.contigs.RAST.CDS.2196 or ERR1203951.contigs.RAST.CDS.4225. MetaNetX MNXR27602.
- ATP + Coenzyme A + Fatty acid (Anteiso-C17:0) ⇌ fa12coa,Anteiso-C17:0 CoA Anteisoheptadecanoyl-CoA + AMP + Diphosphate in the cytosol. fatty-acid--CoA ligase (ANTEISO17) (EC 6.2.1.3), encoded by ERR1203951.contigs.RAST.CDS.656 or ERR1203951.contigs.RAST.CDS.2196 or ERR1203951.contigs.RAST.CDS.4225 or ERR1203951.contigs.RAST.CDS.2015 or ERR1203951.contigs.RAST.CDS.3304 or ERR1203951.contigs.RAST.CDS.1133 or ERR1203951.contigs.RAST.CDS.5133. MetaNetX MNXR27605.
- ATP + Coenzyme A + Fatty acid (Iso-C14:0) ⇌ AMP + fa1coa,Iso-C14:0 CoA Isotetradecanoyl-CoA + Diphosphate in the cytosol. fatty-acid--CoA ligase (ISO14) (EC 6.2.1.3), encoded by ERR1203951.contigs.RAST.CDS.5133 or ERR1203951.contigs.RAST.CDS.1133 or ERR1203951.contigs.RAST.CDS.3304 or ERR1203951.contigs.RAST.CDS.2015 or ERR1203951.contigs.RAST.CDS.2196 or ERR1203951.contigs.RAST.CDS.4225 or ERR1203951.contigs.RAST.CDS.656. MetaNetX MNXR27601.
- ATP + Coenzyme A + Fatty acid (Iso-C15:0) ⇌ AMP + fa3coa,Iso-C15:0 CoA Isopentadecanoyl-CoA + Diphosphate in the cytosol. fatty-acid--CoA ligase (ISO15) (EC 6.2.1.3), encoded by ERR1203951.contigs.RAST.CDS.1133 or ERR1203951.contigs.RAST.CDS.5133 or ERR1203951.contigs.RAST.CDS.656 or ERR1203951.contigs.RAST.CDS.4225 or ERR1203951.contigs.RAST.CDS.2196 or ERR1203951.contigs.RAST.CDS.3304 or ERR1203951.contigs.RAST.CDS.2015. MetaNetX MNXR27603.
- ATP + Coenzyme A + Fatty acid (iso-C16:0) ⇌ AMP + fa6coa,Iso-C16:0 CoA Isohexadecanoyl-CoA + Diphosphate in the cytosol. fatty-acid--CoA ligase (ISO16) (EC 6.2.1.3), encoded by ERR1203951.contigs.RAST.CDS.5133 or ERR1203951.contigs.RAST.CDS.1133 or ERR1203951.contigs.RAST.CDS.2015 or ERR1203951.contigs.RAST.CDS.3304 or ERR1203951.contigs.RAST.CDS.4225 or ERR1203951.contigs.RAST.CDS.2196 or ERR1203951.contigs.RAST.CDS.656. MetaNetX MNXR27604.
- ATP + Coenzyme A + Fatty acid (Iso-C17:0) ⇌ AMP + fa11coa, Iso-C17:0 CoA Isoheptadecanoyl-CoA + Diphosphate in the cytosol. fatty-acid--CoA ligase (ISO17) (EC 6.2.1.3), encoded by ERR1203951.contigs.RAST.CDS.1133 or ERR1203951.contigs.RAST.CDS.5133 or ERR1203951.contigs.RAST.CDS.2196 or ERR1203951.contigs.RAST.CDS.4225 or ERR1203951.contigs.RAST.CDS.656 or ERR1203951.contigs.RAST.CDS.3304 or ERR1203951.contigs.RAST.CDS.2015. MetaNetX MNXR27606.